AGORA2 Enterococcus faecium E2560: Cholesterol metabolism
Organism: Enterococcus faecium E2560
4 reactions and 4 genes.

1. Dimethylallyltranstransferase, EC 2.5.1.1
   Dimethylallyl diphosphate + Isopentenyl diphosphate -> Geranyl diphosphate + Diphosphate  (cytosol)
   Genes: unknown gene and OM7_RS16175 and unknown genes
   Rhea 22411; KEGG R01658; MetaNetX MNXR97512

2. Geranyltranstransferase, EC 2.5.1.10
   Geranyl diphosphate + Isopentenyl diphosphate -> Farnesyl diphosphate + Diphosphate  (cytosol)
   Genes: unknown gene and OM7_RS16175 and unknown genes
   Rhea 19364; KEGG R02003; MetaNetX MNXR99634

3. Farnesyltranstransferase, EC 2.5.1.29
   Farnesyl diphosphate + Isopentenyl diphosphate -> 2-trans,6-trans,10-trans-geranylgeranyl diphosphate(3-) + Diphosphate  (cytosol)
   Genes: OM7_RS12810 or OM7_RS12805
   MetaNetX MNXR55435

4. Farnesyltranstransferase (Trans, Trans, Cis-Geranylgeranyl Diphosphate-Generating), EC 2.5.1.-
   Farnesyl diphosphate + Isopentenyl diphosphate -> Diphosphate + trans,trans,cis-Geranylgeranyl diphosphate  (cytosol)
   Genes: OM7_RS09160
   MetaNetX MNXR99666